filtered-Reactions.tbl (DriesClose/Validation-PaRMMoSaHN): mitochondrial NADPH production (yeast)
Organism: an organism or community that the file does not name
27 reactions and 4 genes.

reaction | equation | compartment | EC | gene rule | PMID
rxn00196_c0: 2,5-dioxopentanoate:NADP+ 5-oxidoreductase | H2O + NADP + 2,5-Dioxopentanoate <-> 2 H+ + 2-Oxoglutarate + NADPH | cytosol | 1.2.1.3, 1.1.1.70 | KMAKEL_18435 or KMAKEL_18440 | -
rxn00506_c0: Acetaldehyde:NAD+ oxidoreductase | H2O + NAD + Acetaldehyde -> 2 H+ + NADH + Acetate | cytosol | 1.2.1.3, 1.1.1.70 | KMAKEL_18435 or KMAKEL_18440 | -
rxn00653_c0: 3-aminopropanal:NAD+ oxidoreductase | 2 H+ + NADH + beta-Alanine <-> H2O + NAD + 3-Aminopropanal | cytosol | 1.2.1.3, 1.1.1.70 | KMAKEL_18435 or KMAKEL_18440 | -
rxn01286_c0: D-Glyceraldehyde:NAD+ oxidoreductase | H2O + NAD + D-Glyceraldehyde -> 2 H+ + NADH + Glycerate | cytosol | 1.2.1.3, 1.1.1.70 | KMAKEL_18435 or KMAKEL_18440 | -
rxn01459_c0: 4-Aminobutyraldehyde:NAD+ oxidoreductase | H2O + NADP + 4-Aminobutanal -> 2 H+ + NADPH + GABA | cytosol | 1.2.1.3, 1.1.1.70 | KMAKEL_18435 or KMAKEL_18440 | -
rxn01851_c0: 4-aminobutanal:NAD+ 1-oxidoreductase | H2O + NAD + 4-Aminobutanal -> 2 H+ + NADH + GABA | cytosol | 1.2.1.3, 1.1.1.70 | KMAKEL_18435 or KMAKEL_18440 | -
rxn01937_c0: Indole-3-acetaldehyde:NAD+ oxidoreductase | H2O + NAD + Indoleacetaldehyde <-> 2 H+ + NADH + Indoleacetate | cytosol | 1.2.1.3, 1.1.1.70 | KMAKEL_18435 or KMAKEL_18440 | -
rxn02106_c0: 2-Propyn-1-al:NAD+ oxidoreductase | H2O + NAD + 2-Propyn-1-al <-> 2 H+ + NADH + Propynoate | cytosol | 1.2.1.3, 1.1.1.70 | KMAKEL_18435 or KMAKEL_18440 | -
rxn02122_c0: D-Glucuronolactone:NAD+ oxidoreductase | 2 H2O + NAD + Glucurone -> 3 H+ + NADH + D-Glucarate | cytosol | 1.2.1.3, 1.1.1.70 | KMAKEL_18435 or KMAKEL_18440 | -
rxn02350_c0: 4-Trimethylammoniobutanal:NAD+ 1-oxidoreductase | H2O + NAD + 4-Trimethylammoniobutanal <-> 2 H+ + NADH + gamma-butyrobetaine | cytosol | 1.2.1.3, 1.1.1.70 | KMAKEL_18435 or KMAKEL_18440 | -
rxn02364_c0: 3,4-Dihydroxyphenylacetaldehyde:NAD+ oxidoreductase | H2O + NAD + Protocatechuatealdehyde <-> 2 H+ + NADH + Homoprotocatechuate | cytosol | 1.2.1.3, 1.1.1.70 | KMAKEL_18435 or KMAKEL_18440 | -
rxn02729_c0: (S)-Methylmalonate semialdehyde:NAD+ oxidoreductase | H2O + NAD + 3-Oxo-2-methylpropanoate <-> 2 H+ + NADH + Methylmalonate | cytosol | 1.2.1.3, 1.1.1.70 | KMAKEL_18435 or KMAKEL_18440 | -
rxn02853_c0: Imidazole acetaldehyde:NAD+ oxidoreductase | H2O + NAD + Imidazole acetaldehyde <-> 2 H+ + NADH + 4-Imidazoleacetate | cytosol | 1.2.1.3, 1.1.1.70 | KMAKEL_18435 or KMAKEL_18440 | -
rxn03106_c0: 3alpha,7alpha-Dihydroxy-5beta-cholestan-26-al:NAD+ oxidoreductase | H2O + NAD + 3alpha,7alpha-Dihydroxy-5beta-cholestan-26-al <-> 2 H+ + NADH + 3alpha,7alpha-Dihydroxy-5beta-cholestanate | cytosol | 1.2.1.3, 1.1.1.70 | KMAKEL_18435 or KMAKEL_18440 | -
rxn03335_c0: 3,4-Dihydroxymandelaldehyde:NAD+ oxidoreductase | H2O + NAD + 3,4-Dihydroxymandelaldehyde <-> 2 H+ + NADH + Dihydroxymandelic acid | cytosol | 1.2.1.3, 1.1.1.70 | KMAKEL_18435 or KMAKEL_18440 | -
rxn03343_c0: 3-Methoxy-4-hydroxyphenylglycolaldehyde:NAD+ oxidoreductase | H2O + NAD + 3-Methoxy-4-hydroxyphenylglycolaldehyde <-> 2 H+ + NADH + Vanillylmandelic acid | cytosol | 1.2.1.3, 1.1.1.70 | KMAKEL_18435 or KMAKEL_18440 | -
rxn03354_c0: 5-Hydroxyindoleacetaldehyde:NAD+ oxidoreductase | H2O + NAD + 5-Hydroxyindoleacetaldehyde <-> 2 H+ + NADH + 5-Hydroxyindoleacetate | cytosol | 1.2.1.3, 1.1.1.70 | KMAKEL_18435 or KMAKEL_18440 | -
rxn03423_c0: N4-Acetylaminobutanal:NAD+ oxidoreductase | H2O + NAD + N4-Acetylaminobutanal <-> 2 H+ + NADH + 4-Acetamidobutanoate | cytosol | 1.2.1.3, 1.1.1.70 | KMAKEL_18435 or KMAKEL_18440 | -
rxn03598_c0: Chloroacetaldehyde:NAD+ oxidoreductase | H2O + NAD + 2-Chloroethanal <-> 2 H+ + NADH + Chloroacetic acid | cytosol | 1.2.1.3, 1.1.1.70 | KMAKEL_18435 or KMAKEL_18440 | -
rxn04234_c0: Aldehyde:NAD+ oxidoreductase | H2O + NAD + Perillaldehyde <-> 2 H+ + NADH + Perillic acid | cytosol | 1.2.1.3, 1.1.1.70 | KMAKEL_18435 or KMAKEL_18440 | -
rxn06108_c0: NADH:ubiquinone oxidoreductase | H+ + NADH + Q -> NAD + QH2 | cytosol | 1.6.5.9 | KMAKEL_05455 or KMAKEL_20490 | -
rxn09975_c0: 1-octanal dehydrogenase (NAD+) | H2O + NAD + octanal <-> 2 H+ + NADH + octanoate | cytosol | 1.2.1.3, 1.1.1.70 | KMAKEL_18435 or KMAKEL_18440 | -
rxn19124_c0: fatty aldehyde dehydrogenase | H2O + NAD + 1-Octanal <-> 2 H+ + NADH + octanoate | cytosol | 1.2.1.3, 1.1.1.70 | KMAKEL_18435 or KMAKEL_18440 | -
rxn31363_c0: aldehyde dehydrogenase, putative / antiquitin, putative | H2O + NADP + Acetaldehyde -> 2 H+ + NADPH + Acetate | cytosol | 1.2.1.3, 1.1.1.70 | KMAKEL_18435 or KMAKEL_18440 | -
rxn33160_c0: 3-Butyn-1-al:NAD+ oxidoreductase | H2O + NAD + 3-Butyn-1-al <-> 2 H+ + NADH + 3-Butynoate | cytosol | 1.2.1.3, 1.1.1.70 | KMAKEL_18435 or KMAKEL_18440 | -
rxn37813_c0: DPNH-coenzyme Q reductase | H+ + NADH + Ubiquinone-8 -> NAD + Ubiquinol-8 | cytosol | 1.6.5.9 | KMAKEL_05455 or KMAKEL_20490 | -
rxn38862_c0: ALDEHYDE DEHYDROGENASE | H2O + NAD + 2-Oxopropanal -> Pyruvate + 2 H+ + NADH | cytosol | 1.2.1.3, 1.1.1.70 | KMAKEL_18435 or KMAKEL_18440 | -